Onthocola_B_stercoravium_corn_gapFilled_adapted (ParkinsonLab/Chicken_microbiome): glucose and glucose-1-phosphate degradation
Organism: an organism or community that the file does not name
5 reactions and 1 gene.

reaction | equation | compartment | EC | gene rule | PMID
rxn00704_c0: alpha-D-Glucose 1-phosphate 1,6-phosphomutase | Glucose-1-phosphate ⇌ D-glucose-6-phosphate | cytosol | 5.4.2.2, 2.7.5.1 | k141_252_22417_21092 | -
rxn00778_c0: D-Ribose 1,5-phosphomutase | Ribose 1-phosphate ⇌ ribose-5-phosphate | cytosol | 5.4.2.2, 2.7.5.1 | k141_252_22417_21092 | -
rxn02379_c0: alpha-D-Hexose 1-phosphate 1,6-phosphomutase | alpha-D-Hexose 1-phosphate ⇌ alpha-D-Hexose 6-phosphate | cytosol | 5.4.2.2, 2.7.5.1 | k141_252_22417_21092 | -
rxn12204_c0: alpha-D-glucose 1,6-phosphomutase | Glucose-1-phosphate ⇌ beta-D-Glucose 6-phosphate | cytosol | 5.4.2.2, 2.7.5.1 | k141_252_22417_21092 | -
rxn15115_c0: D-Ribose 1,5-phosphomutase | Ribose 1-phosphate ⇌ alpha-D-Ribose 5-phosphate | cytosol | 5.4.2.2, 2.7.5.1 | k141_252_22417_21092 | -